657317.3 (emmamglass/Bacterial_Pathogens_GENRE_Database): Purine metabolism
Organism: Agathobacter rectalis M104/1
70 reactions and 112 genes.
The model file names no subsystems; reactions are grouped by the subsystem or pathway that their identifiers have in BiGG, VMH, KEGG or MetaCyc, so a group may be only a fragment of its pathway.
Identifiers like cso:CLS_37830 are KEGG genes, often of other species, which seem to stand in for this genome's matching genes.

1. Polyribonucleotide:Phosphate Guanylyltransferase (rxn05844_c), EC 2.7.7.8
   Phosphate -> GDP  (cytosol)
   Genes: cso:CLS_37830 or era:ERE_29480

2. Polyribonucleotide:Phosphate Adenylyltransferase (rxn05842_c), EC 2.7.7.8
   Phosphate -> ADP  (cytosol)
   Genes: cso:CLS_37830 or era:ERE_29480

3. Deoxyadenosine 5'-Triphosphate:Dna Deoxynucleotidyltransferase (Dna-Directed) (rxn05816_c), EC 2.7.7.7
   PPi -> dATP  (cytosol)
   Genes: gen:GM3709_1375 or sti:Sthe_0940 or era:ERE_20600 or cthe:Chro_5909 or pxv:FXF36_02865 or era:ERE_27070 or era:ERE_35420 or aaxa:NCTC10138_00417 or ere:EUBREC_1764 or bmeg:BG04_2300 or era:ERE_12020 or ere:EUBREC_0002 or era:ERE_35310 or ere:EUBREC_0328 or era:ERE_34220 or ert:EUR_19180 or chz:CHSO_2228 or ttk:TST_0380 or plm:Plim_0692 or ert:EUR_05380 or era:ERE_36290 or csh:Closa_3063

4. dATP:pyruvate 2-O-phosphotransferase (rxn35439_c), EC 2.7.1.40
   Phosphoenolpyruvate + H+ + dADP <-> Pyruvate + dATP  (cytosol)
   Genes: era:ERE_13640

5. GTP:pyruvate 2-O-phosphotransferase (rxn35442_c), EC 2.7.1.40
   GDP + Phosphoenolpyruvate + H+ <-> Pyruvate + GTP  (cytosol)
   Genes: era:ERE_13640

6. dATP:pyruvate O2-phosphotransferase (rxn35430_c), EC 2.7.1.40
   Phosphoenolpyruvate + H+ + dGDP <-> Pyruvate + dGTP  (cytosol)
   Genes: era:ERE_13640

7. 2'-Deoxyguanosine 5'-triphosphate diphosphohydrolase (rxn32974_c), EC 3.6.1.-, 3.6.1.19
   H2O + dGTP -> PPi + 2 H+ + dGMP  (cytosol)
   Genes: ntr:B0W44_04475 or era:ERE_21830 or pbq:C3V37_07720

8. 2'-Deoxyguanosine 5'-monophosphate phosphohydrolase (rxn32378_c), EC 3.1.3.5
   dGMP + H2O -> Deoxyguanosine + Phosphate  (cytosol)
   Genes: gpa:GPA_27650

9. dGTP triphosphohydrolase (rxn01352_c), EC 3.1.5.1
   H2O + dGTP <-> Deoxyguanosine + H+ + Triphosphate  (cytosol)
   Genes: ert:EUR_27650

10. Dgmp Phosphotransferase (rxn32939_c), EC 2.7.4.12, 2.7.4.8
   ATP + H+ + dGMP <-> ADP + dGDP  (cytosol)
   Genes: ere:EUBREC_1673 or era:ERE_16430 or ert:EUR_05360 or bpb:bpr_II381 or rim:ROI_22230

11. 2'-Deoxyguanosine 5'-diphosphate:oxidized-thioredoxin (rxn30429_c), EC 1.17.4.1
   GDP + trdrd <-> dGDP + H2O + trdox  (cytosol)
   Genes: hdh:G5B40_05200 or saf:SULAZ_0115 or bdo:EL88_08920

12. 2'-Deoxyadenosine 5'-diphosphate:oxidized-thioredoxin (rxn30428_c), EC 1.17.4.1
   ADP + trdrd <-> dADP + H2O + trdox  (cytosol)
   Genes: hdh:G5B40_05200 or saf:SULAZ_0115 or bdo:EL88_08920

13. Atp:Damp Phosphotransferase (rxn32473_c), EC 2.7.4.11, 2.7.4.3
   ATP + H+ + dAMP <-> ADP + dADP  (cytosol)
   Genes: ere:EUBREC_0438

14. Deoxyguanosine 5'-Triphosphate:Dna Deoxynucleotidyltransferase (Dna-Directed) (rxn05817_c), EC 2.7.7.7
   PPi -> dGTP  (cytosol)
   Genes: gen:GM3709_1375 or sti:Sthe_0940 or era:ERE_20600 or cthe:Chro_5909 or pxv:FXF36_02865 or era:ERE_27070 or era:ERE_35420 or aaxa:NCTC10138_00417 or ere:EUBREC_1764 or bmeg:BG04_2300 or era:ERE_12020 or ere:EUBREC_0002 or era:ERE_35310 or ere:EUBREC_0328 or era:ERE_34220 or ert:EUR_19180 or chz:CHSO_2228 or ttk:TST_0380 or plm:Plim_0692 or ert:EUR_05380 or era:ERE_36290 or csh:Closa_3063

15. Sulfate Adenylyltransferase (rxn33490_c), EC 2.7.7.4
   APS + PPi -> Sulfate + ATP  (cytosol)
   Genes: ere:EUBREC_2469 or rpe:RPE_1761 or tmo:TMO_0687 or bja:bll1475 or ert:EUR_26620 or maqu:Maq22A_c18930 or ctyk:CTK_C12920 or brk:CWS35_01960 or gbm:Gbem_1629 or bcee:V568_102001

16. 5'-Nucleotidase (rxn31973_c), EC 3.1.3.5
   H2O + AMP -> Adenosine + Phosphate  (cytosol)
   Genes: gpa:GPA_27650

17. Adenosine Deaminase (rxn31942_c), EC 3.5.4.4
   H2O + H+ + Adenosine <-> NH3 + Inosine  (cytosol)
   Genes: era:ERE_04890

18. 5'-AMP nucleotidase (rxn30907_c), EC 3.1.3.5, 3.1.3.99
   IMP + H2O <-> Inosine + Phosphate  (cytosol)
   Genes: gpa:GPA_27650

19. Purine Nucleoside Phosphorylase (rxn30188_c), EC 2.4.2.1
   Phosphate + Adenosine <-> Adenine + Ribose 1-phosphate  (cytosol)
   Genes: era:ERE_04910

20. ADENPRIBOSYLTRAN-RXN (rxn38024_c), EC 2.4.2.7, 2.4.2.8
   Adenine + PRPP -> PPi + AMP + H+  (cytosol)
   Genes: era:ERE_07080 or syf:Synpcc7942_2454 or ere:EUBREC_0534

21. Deoxyadenosine:orthophosphate ribosyltransferase (rxn01859_c), EC 2.4.2.1
   Adenine + deoxyribose-1-phosphate -> Phosphate + Deoxyadenosine  (cytosol)
   Genes: era:ERE_04910

22. Deoxyadenosine Aminohydrolase (rxn32204_c), EC 3.5.4.4
   H2O + H+ + Deoxyadenosine <-> Deoxyinosine + NH3  (cytosol)
   Genes: era:ERE_04890

23. Inosine:Phosphate Alpha-D-Ribosyltransferase (rxn01358_c), EC 2.4.2.1, 2.4.2.15
   HYXN + Ribose 1-phosphate -> Phosphate + Inosine  (cytosol)
   Genes: era:ERE_04910

24. Xanthosine:Orthophosphate Ribosyltransferase (rxn33382_c), EC 2.4.2.-, 2.4.2.1
   XAN + Ribose 1-phosphate -> Phosphate + Xanthosine  (cytosol)
   Genes: era:ERE_04910

25. Purine Nucleoside Phosphorylase (rxn30189_c), EC 2.4.2.1, 2.4.2.15
   Guanine + Ribose 1-phosphate -> Phosphate + Guanosine  (cytosol)
   Genes: era:ERE_04910

26. 5'-AMP nucleotidase (rxn30908_c), EC 3.1.3.5
   GMP + H2O <-> Guanosine + Phosphate  (cytosol)
   Genes: gpa:GPA_27650

27. 2'-Deoxyadenosine 5'-monophosphate phosphohydrolase (rxn33474_c), EC 3.1.3.5
   dAMP + H2O -> Deoxyadenosine + Phosphate  (cytosol)
   Genes: gpa:GPA_27650

28. 3.6.4.9-RXN (rxn38233_c), EC 3.6.1.15, 3.6.1.3, 3.6.1.5
   H2O + ATP -> ADP + Phosphate + H+  (cytosol)
   Genes: fae:FAES_pFAES01112 or bri:FDF13_04315 or kzo:NCTC404_01161 or dvl:Dvul_0060 or afl:Aflv_1218 or era:ERE_23740 or aaxa:NCTC10138_00241

29. Adenylylsulfate Kinase (rxn27688_c), EC 2.7.1.25
   ATP + APS <-> 3-phosphoadenylylsulfate + ADP + H+  (cytosol)
   Genes: rpe:RPE_1761 or tmo:TMO_0687 or bja:bll1475 or ctyk:CTK_C12920 or brk:CWS35_01960 or bcee:V568_102001

30. Adenylate Cyclase, Nucleus (rxn35429_c), EC 4.6.1.1
   ATP -> cAMP + PPi + H+  (cytosol)
   Genes: aba:Acid345_2395 or bof:FQV39_14950 or add:HUW48_09885 or scl:sce3998 or lfs:HFV01_24045 or cap:CLDAP_05270 or doe:DENOEST_3359 or arp:NIES39_E02730 or rga:RGR602_CH00817 or lbo:LBWT_16550 or blq:L21SP5_03320 or capr:EQM14_05670 or ert:EUR_20150 or ter:Tery_3412 or dba:Dbac_0632 or sat:SYN_01428

31. Adenosine 3',5'-Phosphate 5'-Nucleotidohydrolase, Nucleus (rxn35432_c), EC 3.1.4.17, 3.1.4.53
   H2O + cAMP -> AMP + H+  (cytosol)
   Genes: fsy:FsymDg_2862 or scl:sce3957

32. Guanylate Cyclase, Nucleus (rxn35443_c), EC 4.6.1.1, 4.6.1.2
   GTP -> cGMP + PPi + H+  (cytosol)
   Genes: aba:Acid345_2395 or bof:FQV39_14950 or add:HUW48_09885 or scl:sce3998 or lfs:HFV01_24045 or cap:CLDAP_05270 or doe:DENOEST_3359 or arp:NIES39_E02730 or rga:RGR602_CH00817 or lbo:LBWT_16550 or blq:L21SP5_03320 or capr:EQM14_05670 or ert:EUR_20150 or ter:Tery_3412 or dba:Dbac_0632 or sat:SYN_01428

33. Diphosphate 5-Phospho-Alpha-D-Ribosyltransferase (rxn32386_c), EC 2.4.2.22, 2.4.2.7, 2.4.2.8
   PRPP + Guanine -> PPi + H+ + GMP  (cytosol)
   Genes: era:ERE_07080 or syf:Synpcc7942_2454 or ere:EUBREC_0534 or ere:EUBREC_1763

34. Guanylate Kinase (rxn32176_c), EC 2.7.4.8
   ATP + H+ + GMP <-> ADP + GDP  (cytosol)
   Genes: ere:EUBREC_1673 or era:ERE_16430 or ert:EUR_05360 or bpb:bpr_II381 or rim:ROI_22230

35. 1-(5'-Phosphoribosyl)-5-Amino-4-Imidazolecarboxamide:Pyrophosphate Phosphoribosyltransferase (rxn03039_c), EC 2.4.2.7
   5-Amino-4-imidazolecarboxyamide + PRPP -> AICAR + PPi + H+  (cytosol)
   Genes: era:ERE_07080 or syf:Synpcc7942_2454

36. 10-Formyltetrahydrofolate:5'-phosphoribosyl-5-amino-4- (rxn27692_c), EC 2.1.2.3
   10-Formyltetrahydrofolate + AICAR <-> FAICAR + Tetrahydrofolate  (cytosol)
   Genes: era:ERE_05550

37. Phosphoribosylglycinamide Formyltransferase (rxn32750_c), EC 2.1.2.2
   10-Formyltetrahydrofolate + GAR <-> H+ + Tetrahydrofolate + N-Formyl-GAR  (cytosol)
   Genes: era:ERE_20190

38. Phosphoribosylformylglycinamidine Synthase (rxn32174_c), EC 6.3.5.3
   N-Formyl-GAR + H2O + ATP + L-Glutamine -> 5'-Phosphoribosylformylglycinamidine + ADP + Phosphate + L-Glutamate + H+  (cytosol)
   Genes: hco:LOKO_01542 or era:ERE_15670

39. Phosphoribosylformylglycinamidine Cyclo-Ligase (rxn32851_c), EC 6.3.3.1
   ATP + 5'-Phosphoribosylformylglycinamidine <-> ADP + Phosphate + H+ + AIR  (cytosol)
   Genes: clt:CM240_2724 or erm:EYR00_11420 or ere:EUBREC_1125

40. IMP 1,2-hydrolase (decyclizing) (rxn30710_c), EC 2.1.2.3, 3.5.4.10
   FAICAR -> H2O + IMP  (cytosol)
   Genes: era:ERE_05550 or ere:EUBREC_1566

41. IMP dehydrogenase (rxn27944_c), EC 1.1.1.205
   H2O + NAD + IMP <-> NADH + H+ + XMP  (cytosol)
   Genes: ere:EUBREC_2545

42. Xanthosine 5'-Phosphate Phosphohydrolase (rxn33762_c), EC 3.1.3.5
   XMP + H2O -> Xanthosine + Phosphate  (cytosol)
   Genes: gpa:GPA_27650

43. Gmp Synthetase (rxn27919_c), EC 6.3.4.1, 6.3.5.2
   ATP + NH3 + XMP -> PPi + AMP + 3 H+ + GMP  (cytosol)
   Genes: era:ERE_23700 or chv:CHELV3228_0390

44. GMP synthase (rxn38134_c), EC 6.3.5.2
   H2O + ATP + L-Glutamine + XMP -> PPi + AMP + L-Glutamate + 3 H+ + GMP  (cytosol)
   Genes: era:ERE_23700 or chv:CHELV3228_0390

45. ADENYLOSUCCINATE-SYNTHASE-RXN (rxn27686_c), EC 6.3.4.4
   GTP + L-Aspartate + IMP -> Adenylosuccinate + Phosphate + GDP + 2 H+  (cytosol)
   Genes: era:ERE_30490 or era:ERE_20380

46. 6-N-(1,2-dicarboxyethyl)AMP AMP-lyase (rxn27708_c), EC 4.3.2.2
   Adenylosuccinate <-> AMP + Fumarate  (cytosol)
   Genes: ere:EUBREC_1528

47. 6-N-(1,2-Dicarboxyethyl)Amp Amp-Lyase (rxn35698_c), EC 4.3.2.2
   SAICAR <-> Fumarate + AICAR  (cytosol)
   Genes: ere:EUBREC_1528

48. 2'-Deoxyinosine-5'-triphosphate pyrophosphohydrolase (rxn02518_c), EC 3.6.1.-, 3.6.1.19
   dITP + H2O -> dIMP + PPi + 2 H+  (cytosol)
   Genes: ntr:B0W44_04475 or era:ERE_21830 or pbq:C3V37_07720

49. XTP pyrophosphohydrolase (rxn01962_c), EC 3.6.1.-, 3.6.1.19, 3.6.1.66
   XTP + H2O -> PPi + 2 H+ + XMP  (cytosol)
   Genes: ntr:B0W44_04475 or era:ERE_21830 or pbq:C3V37_07720

50. GTP diphosphohydrolase (diphosphate-forming) (rxn33568_c), EC 3.6.1.19, 3.6.1.8
   H2O + GTP -> PPi + 2 H+ + GMP  (cytosol)
   Genes: ntr:B0W44_04475 or era:ERE_21830 or pbq:C3V37_07720

51. Inosine 5'-triphosphate pyrophosphohydrolase (rxn32148_c), EC 3.6.1.-, 3.6.1.19, 3.6.1.8
   ITP + H2O -> PPi + 2 H+ + IMP  (cytosol)
   Genes: ntr:B0W44_04475 or era:ERE_21830 or pbq:C3V37_07720

52. Adp-Ribose Pyrophosphatase (rxn28560_c), EC 3.6.1.-, 3.6.1.13, 3.6.1.21
   ADPribose + H2O -> ribose-5-phosphate + AMP + 2 H+  (cytosol)
   Genes: ert:EUR_17930 or bpb:bpr_I0221

53. AMP polynucleotidylexotransferase (rxn38266_c), EC 2.7.7.19, 2.7.7.48, 2.7.7.6
   PPi -> ATP  (cytosol)
   Genes: ere:EUBREC_0378 or coo:CCU_27490 or ert:EUR_00400 or ere:EUBREC_0445 or ert:EUR_12490

54. Gtp:Rna Guanylyltransferase (Dna-Directed) (rxn05846_c), EC 2.7.7.48, 2.7.7.6
   PPi -> GTP  (cytosol)
   Genes: ere:EUBREC_0378 or coo:CCU_27490 or ert:EUR_00400 or ere:EUBREC_0445 or ert:EUR_12490

55. Glutamine Ribosylpyrophosphate 5-Phosphate Amidotransferase (rxn28100_c), EC 2.4.2.14
   H2O + L-Glutamine + PRPP -> 5-Phosphoribosylamine + PPi + L-Glutamate + H+  (cytosol)
   Genes: ere:EUBREC_1527

56. Phosphoribosylglycinamide Synthetase (rxn27916_c), EC 6.3.4.13
   ATP + Glycine + 5-Phosphoribosylamine -> ADP + Phosphate + H+ + GAR  (cytosol)
   Genes: era:ERE_20180

57. Gtp Diphosphokinase (rxn33193_c), EC 2.7.6.5
   ATP + GTP <-> Guanosine 5'-triphosphate,3'-diphosphate + AMP + 2 H+  (cytosol)
   Genes: ere:EUBREC_2563 or ere:EUBREC_2931 or era:ERE_20560

58. Guanosine-5'-Triphosphate,3'-Diphosphate Pyrophosphatase (rxn33412_c), EC 3.6.1.11, 3.6.1.40
   H2O + Guanosine 5'-triphosphate,3'-diphosphate -> Guanosine 3',5'-bis(diphosphate) + Phosphate + H+  (cytosol)
   Genes: thet:F1847_00030

59. Guanosine-3',5'-bis(diphosphate) 3'-pyrophosphohydrolase (rxn33062_c), EC 3.1.7.2
   H2O + Guanosine 3',5'-bis(diphosphate) -> PPi + GDP  (cytosol)
   Genes: ere:EUBREC_2931

60. Phosphoribosylaminoimidazole-Succinocarboxamide Synthetase (rxn37546_c), EC 6.3.2.6
   5'-Phosphoribosyl-4-carboxy-5-aminoimidazole + ATP + L-Aspartate -> SAICAR + ADP + Phosphate + 2 H+  (cytosol)
   Genes: era:ERE_15590

61. 5-carboxyamino-1-(5-phospho-D-ribosyl)imidazole carboxymutase (rxn05115_c), EC 5.4.99.18
   5'-Phosphoribosyl-4-carboxy-5-aminoimidazole -> 5-phosphoribosyl-5-carboxyaminoimidazole + H+  (cytosol)
   Genes: era:ERE_07280

62. Deoxyguanosine:orthophosphate ribosyltransferase (rxn01446_c), EC 2.4.2.1, 2.4.2.4
   Guanine + deoxyribose-1-phosphate -> Phosphate + Deoxyguanosine  (cytosol)
   Genes: era:ERE_04910

63. Deoxyinosine:orthophosphate ribosyltransferase (rxn01985_c), EC 2.4.2.1, 2.4.2.4
   HYXN + deoxyribose-1-phosphate -> Phosphate + Deoxyinosine  (cytosol)
   Genes: era:ERE_04910

64. Hypoxanthine Phosphoribosyltransferase (rxn32969_c), EC 2.4.2.8
   PRPP + HYXN -> PPi + H+ + IMP  (cytosol)
   Genes: ere:EUBREC_0534

65. Xmp:Pyrophosphate Phosphoribosyltransferase (rxn33365_c), EC 2.4.2.22, 2.4.2.8
   PRPP + XAN -> PPi + H+ + XMP  (cytosol)
   Genes: ere:EUBREC_0534 or ere:EUBREC_1763

66. Adenylokinase (rxn27685_c), EC 2.7.4.3
   ATP + AMP + H+ <-> 2 ADP  (cytosol)
   Genes: ere:EUBREC_0438

67. ATP:carbamate phosphotransferase (rxn37674_c), EC 2.7.2.2
   ADP + 2 H+ + Carbamoylphosphate -> ATP + CO2 + NH3  (cytosol)
   Genes: era:ERE_08620

68. APS:ATP adenylyltransferase (rxn35431_c), EC 2.7.7.53
   ATP + APS -> Sulfate + H+ + AppppA  (cytosol)
   Genes: pyn:PNA2_1521

69. P1,P4-Bis(5'-Adenosyl)-Tetraphosphate Adenylohydrolase (rxn00133_c), EC 3.6.1.17, 3.6.1.61
   AppppA + H2O <-> ATP + AMP + H+  (cytosol)
   Genes: tos:Theos_0154

70. ADP:ATP adenylyltransferase (rxn35428_c), EC 2.7.7.53
   ATP + ADP -> Phosphate + H+ + AppppA  (cytosol)
   Genes: pyn:PNA2_1521

Genes: cso:CLS_37830, era:ERE_29480, gen:GM3709_1375, sti:Sthe_0940, era:ERE_20600, cthe:Chro_5909, pxv:FXF36_02865, era:ERE_27070, era:ERE_35420, aaxa:NCTC10138_00417, ere:EUBREC_1764, bmeg:BG04_2300, era:ERE_12020, ere:EUBREC_0002, era:ERE_35310, ere:EUBREC_0328, era:ERE_34220, ert:EUR_19180, chz:CHSO_2228, ttk:TST_0380, plm:Plim_0692, ert:EUR_05380, era:ERE_36290, csh:Closa_3063, ere:EUBREC_2469, rpe:RPE_1761, tmo:TMO_0687, bja:bll1475, ert:EUR_26620, maqu:Maq22A_c18930, ctyk:CTK_C12920, brk:CWS35_01960, gbm:Gbem_1629, bcee:V568_102001, gpa:GPA_27650, fae:FAES_pFAES01112, bri:FDF13_04315, kzo:NCTC404_01161, dvl:Dvul_0060, afl:Aflv_1218, era:ERE_23740, aaxa:NCTC10138_00241, era:ERE_23700, chv:CHELV3228_0390, aba:Acid345_2395, bof:FQV39_14950, add:HUW48_09885, scl:sce3998, lfs:HFV01_24045, cap:CLDAP_05270, doe:DENOEST_3359, arp:NIES39_E02730, rga:RGR602_CH00817, lbo:LBWT_16550, blq:L21SP5_03320, capr:EQM14_05670, ert:EUR_20150, ter:Tery_3412, dba:Dbac_0632, sat:SYN_01428, era:ERE_07080, syf:Synpcc7942_2454, ere:EUBREC_0534, ere:EUBREC_1763, ntr:B0W44_04475, era:ERE_21830, pbq:C3V37_07720, hdh:G5B40_05200, saf:SULAZ_0115, bdo:EL88_08920, ert:EUR_17930, bpb:bpr_I0221, ere:EUBREC_0378, coo:CCU_27490, ert:EUR_00400, ere:EUBREC_0445, ert:EUR_12490, ere:EUBREC_1527, ere:EUBREC_2563, ere:EUBREC_2931, era:ERE_20560, ere:EUBREC_1673, era:ERE_16430, ert:EUR_05360, bpb:bpr_II381, rim:ROI_22230, era:ERE_15590, era:ERE_05550, ere:EUBREC_1566, era:ERE_13640, ere:EUBREC_2545, fsy:FsymDg_2862, scl:sce3957, era:ERE_07280, hco:LOKO_01542, era:ERE_15670, era:ERE_04890, clt:CM240_2724, erm:EYR00_11420, ere:EUBREC_1125, era:ERE_30490, era:ERE_20380, thet:F1847_00030, era:ERE_04910, tos:Theos_0154, ere:EUBREC_1528, era:ERE_20190, ere:EUBREC_0438, era:ERE_08620, pyn:PNA2_1521, ert:EUR_27650, era:ERE_20180